NAD/NADP-NADH/NADPH mitochondrial interconversion (yeast) in an organism that the file does not name
Subsystem of halo_metacycmodel_50 (Halo-GEM), a genome-scale metabolic model of an organism that the file does not name. It holds 4 reactions and 4 genes.

1. aldehyde dehydrogenase;aldehyde:NAD+ oxidoreductase;4-trimethylaminobutyraldehyde dehydrogenase (ALDHDEHYDROG-RXN), EC 1.2.1.3
   Aldehydes + NAD+ + H2O -> Carboxylates + NADH + 2 H+  (system)
   Genes: g1626

2. aldehyde:NADP+ oxidoreductase;aldehyde dehydrogenase (ALDEHYDE-DEHYDROGENASE-NADP+-RXN), EC 1.2.1.4
   Aldehydes + NADP+ + H2O -> Carboxylates + NADPH + 2 H+  (system)
   Genes: g1626

3. NADH:ubiquinone oxidoreductase 1 (external);NADH:ubiquinone oxidoreductase (internal);NADH:ubiquinone oxidoreductase 2 (external) (RXN0-5330), EC 1.6.5.9
   NADH + H+ + UQ -> NAD+ + UQH2  (system)
   Genes: g2493 or g3198

4. NAD kinase;NAD(+) kinase (NAD-KIN-RXN), EC 2.7.1.23
   ATP + NAD+ -> ADP + NADP+ + H+  (system)
   Genes: g3337